1522315.4 (emmamglass/ProbioticsAndWomensHealth): Nitrogen metabolism
Organism: Numidum massiliense
4 reactions and 8 genes.
The model file names no subsystems; reactions are grouped by the subsystem or pathway that their identifiers have in BiGG, VMH, KEGG or MetaCyc, so a group may be only a fragment of its pathway.
Identifiers like ntr:B0W44_16290 are KEGG genes, often of other species, which seem to stand in for this genome's matching genes.

reaction | equation | compartment | EC | gene rule | PMID
rxn01016_c: ATP:carbamate phosphotransferase | Carbamate + ATP ⇌ ADP + Carbamoylphosphate | cytosol | 2.7.2.2 | haxi:HAALTHF_04080n or ntr:B0W44_16290 or lfb:C1X05_11155 or ntr:B0W44_16295 | -
rxn14250_c: ethylnitronate:oxygen 2-oxidoreductase (nitrite-forming) | Ethylnitronate + O2 + H+ + FMNH2 ⇌ H2O + FMN + Acetaldehyde + Nitrite | cytosol | 1.13.12.16 | btn:BTF1_31896 or plv:ERIC2_c16660 | -
rxn14028_c: ammonium-hydroxide:NADP+ oxidoreductase | 3 NADH + 4 H+ + Nitrite → NH4OH + H2O + 3 NAD | cytosol | 1.7.1.4 | nde:NIDE4138 | -
rxn06874_c: reduced ferredoxin:dinitrogen oxidoreductase (ATP-hydrolysing) | N2 + 16 H2O + 16 ATP + 8 Reducedferredoxin ⇌ 16 ADP + 16 Phosphate + 2 NH3 + 6 H+ + 8 Oxidizedferredoxin + H2 | cytosol | 1.18.6.1 | mvn:Mevan_1152 | -